Organism: Saccharomyces cerevisiae
Category: Metabolite Pathway / Metabolic

Summary:
The biosynthesis of cardiolipin (CL) begins in the endoplasmic reticulum. Glycerone phosphate interacts with an NADPH resulting in the release of NADP and glycerol 3-phosphate. Glycerol 3-phosphate reacts with glycerol-3-phosphate O-acyltransferase resulting in the release of 1-acyl-sn-glycerol 3-phosphate (lysophosphatidic acid or LysoPA). The resulting compound reacts with an acyl-CoA via lysophosphatidate acyltransferase, resulting in the release of a phosphatidic acid (PA or 1,2-diacyl-sn-glycerol 3-phosphate). Phosphatidic acid is transported to the mitochondrial outer membrane. Once in, it gets transported into the mitochondrial inner membrane. The phosphatidic acid reacts with cytidine triphosphate through a phosphatidate cytidyltransferase resulting in the release of a CDP-diacylglycerol (CDP-DG). The resulting compound reacts with a glycerol 3-phosphate through a CDP-diacylglycerol-glycerol-3-phosphate 3-phosphatidyltransferase resulting in the release of cytidine monophosphate and phosphatidylglycerophosphate (PGP). PGP reacts with phosphatidylglycerophosphatase GEP4 resulting in the release of phosphatidylglycerol (PG). PG reacts with a CDP-DG through a cardiolipin synthase resulting in the release of CL and cytidine monophosphate. Cardiolipin remodelling begins with the removal of an acyl chain to form 1-monolysocardiolipin (1-MLCL) via the lipase Cld1p. This is followed by the enzyme Taz1p transferring an acyl chain from a phospholipid (e.g. phosphatidylcholine) to reform cardiolipin.

Reactions and transport:
1. Hydrogen Ion + Glycerone phosphate + NADPH => NADP + Glycerol 3-phosphate
2. (2E)-Hexadecenoyl-CoA + Glycerol 3-phosphate => Coenzyme A + 1-palmitoylglycerol 3-phosphate; catalyst: Glycerol-3-phosphate O-acyltransferase (GPT2, SCT1)
3. Palmityl-CoA + 1-palmitoylglycerol 3-phosphate => Coenzyme A + PA(14:0/18:1(11Z)); catalyst: oleoyl-CoA: lysophosphatidate acyltransferase (LOA1, ALE1, TGL4, SLC1, TGL5)
4. Transport: PA(14:0/18:1(11Z)) [Mitochondrial Outer Membrane] => PA(14:0/18:1(11Z)) [Inner Membrane]; transporter: Ups1/Mdm35p heterodimer (UPS1, MDM35)
5. Transport: PA(14:0/18:1(11Z)) [Endoplasmic Reticulum] => PA(14:0/18:1(11Z)) [Mitochondrial Outer Membrane]; transporter: ERMES COMPLEX (MMM1, MDM12, MDM10, MDM34)
6. Cytidine triphosphate + Hydrogen Ion + PA(14:0/18:1(11Z)) => CDP-DG(14:0/18:1(11Z)) + Pyrophosphate; catalyst: Phosphatidate cytidylyltransferase (CDS1, TAM41); EC 2.7.7.41
7. CDP-DG(14:0/18:1(11Z)) + Glycerol 3-phosphate => Cytidine monophosphate + Hydrogen Ion + PGP(14:0/18:1(11Z)); catalyst: CDP-diacylglycerol--glycerol-3-phosphate 3-phosphatidyltransferase (PGS1); EC 2.7.8.5
8. Water + PGP(14:0/18:1(11Z)) => Phosphate + PG(14:0/18:1(11Z)); catalyst: Phosphatidylglycerophosphatase GEP4, mitochondrial (GEP4); EC 3.1.3.27
9. CDP-DG(18:1(9Z)/18:1(11Z)) + PG(14:0/18:1(11Z)) => Cytidine monophosphate + CL(14:0/18:1(11Z)/18:1(9Z)/18:1(11Z)) + Hydrogen Ion; catalyst: Cardiolipin synthase (CMP-forming) (CRD1); EC 2.7.8.41
10. CL(14:0/18:1(11Z)/18:1(9Z)/18:1(11Z)) => CL(14:0/18:1(11Z)/18:1(9Z)/18:1(11Z)) (the change is not specified)
11. CL(14:0/18:1(11Z)/18:1(9Z)/18:1(11Z)) => 1-MLCL(0:0/16:0/16:0/16:0); catalyst: lipase Cldp1 (CENPK1137D_3078)
12. 1-MLCL(0:0/16:0/16:0/16:0) => 2-MLCL(16:0/16:0/16:0/0:0)
13. 2-MLCL(16:0/16:0/16:0/0:0) => 2-MLCL(16:0/16:0/16:0/0:0) (the change is not specified)
14. 2-MLCL(16:0/16:0/16:0/0:0) => CL(14:0/18:1(11Z)/18:1(9Z)/18:1(11Z)); catalyst: transacylase Taz1p (CENPK1137D_1833)

Proteins:
Glycerol-3-phosphate O-acyltransferase 2 (GPT2, P36148); Glycerol-3-phosphate O-acyltransferase 1 (SCT1, P32784); acyl-CoA:lyso-phospholipid acyltransferase (ALE1, Q08548); Probable 1-acyl-sn-glycerol-3-phosphate acyltransferase (SLC1, P33333); Lipase 4 (TGL4, P36165); Lysophosphatidic acid:oleoyl-CoA acyltransferase 1 (LOA1, Q06508); Lipase 5 (TGL5, Q12043); CDP-diacylglycerol--glycerol-3-phosphate 3-phosphatidyltransferase (PGS1, P25578); Phosphatidate cytidylyltransferase, mitochondrial (TAM41, P53230); Phosphatidylglycerophosphatase GEP4, mitochondrial (GEP4, P38812); Protein UPS1, mitochondrial (UPS1, Q05776); Mitochondrial distribution and morphology protein 34 (MDM34, P53083); Phosphatidate cytidylyltransferase (CDS1, P38221); Mitochondrial distribution and morphology protein 35 (MDM35, O60200); Maintenance of mitochondrial morphology protein 1 (MMM1, P41800); Mitochondrial distribution and morphology protein 10 (MDM10, P18409); Mitochondrial distribution and morphology protein 12 (MDM12, Q92328); Cardiolipin synthase (CMP-forming) (CRD1, Q07560); lipase Cldp1 (CENPK1137D_3078, N1P9W4); transacylase Taz1p (CENPK1137D_1833, N1NWI7)

Metabolites:
(2E)-Hexadecenoyl-CoA; 1-MLCL(0:0/16:0/16:0/16:0); 1-palmitoylglycerol 3-phosphate; 2-MLCL(16:0/16:0/16:0/0:0); CDP-DG(14:0/18:1(11Z)); CDP-DG(18:1(9Z)/18:1(11Z)); CL(14:0/18:1(11Z)/18:1(9Z)/18:1(11Z)); Coenzyme A; Cytidine monophosphate; Cytidine triphosphate; Glycerol 3-phosphate; Glycerone phosphate; Hydrogen Ion; NADP; NADPH; PA(14:0/18:1(11Z)); PG(14:0/18:1(11Z)); PGP(14:0/18:1(11Z)); Palmityl-CoA; Phosphate; Pyrophosphate; Water

References:
PMID 8196651, PMID 7961476, PMID 15210723, PMID 7476212, PMID 8789261, PMID 9169874, PMID 11544256, PMID 8196765, PMID 24374639, PMID 7608137, PMID 1332308, PMID 8972579, PMID 8203164

Pathway: Cardiolipin Biosynthesis CL(14:0/18:1(11Z)/18:1(9Z)/18:1(11Z)) (SMP0008415, PW009273)